One subsystem of lane122s000603_bin.2.s (franciscozorrilla/soil_auxo), a genome-scale metabolic model of an organism or community that the file does not name: 15 reactions and 6 genes.
The model file names no subsystems; reactions are grouped by the subsystem or pathway that their identifiers have in BiGG, VMH, KEGG or MetaCyc, so a group may be only a fragment of its pathway.

- Acetyl-CoA + H2O + 2,3,4,5-Tetrahydrodipicolinate <-> N Acetyl L 2 amino 6 oxopimelate + CoA in the cytosol. Tetrahydrodipicolinate acetyltransferase (EC 2.3.1.-, 2.3.1.89), no gene assigned. Rhea 13085, 13086; KEGG R04364; MetaNetX MNXR95864.
- N Acetyl L 2 amino 6 oxopimelate + L-Glutamate -> N6 Acetyl LL 2 6 diaminopimelate + 2-Oxoglutarate in the cytosol. Acetyl L L diaminopimelate aminotransferase, no gene assigned. MetaNetX MNXR95903.
- N6 Acetyl LL 2 6 diaminopimelate + H2O <-> LL-2,6-Diaminoheptanedioate + Acetate in the cytosol. N6 acetyl LL 2 6 diaminoheptanedioate amidohydrolase, encoded by NODE_317_length_3574_cov_2_213326_3. MetaNetX MNXR95477.
- L-Glutamate + 3-(Imidazol-4-yl)-2-oxopropyl phosphate <-> 2-Oxoglutarate + L-Histidinol phosphate in the cytosol. Histidinol phosphate transaminase (EC 2.6.1.9), encoded by NODE_102_length_10577_cov_2_610000_11. Rhea 23744, 23745; KEGG R03243; MetaNetX MNXR95852.
- L-Arginine + H2O -> L Ornithine + Urea in the cytosol. Arginase (EC 3.5.3.1), encoded by NODE_50_length_14437_cov_2_414554_19. Rhea 20569, 20570; KEGG R00551; MetaNetX MNXR95945.
- L-Glutamine + 5-[(5-phospho-1-deoxyribulos-1-ylamino)methylideneamino]-1-(5-phosphoribosyl)imidazole-4-carboxamide -> 5-Amino-1-(5-Phospho-D-ribosyl)imidazole-4-carboxamide + D-erythro-1-(Imidazol-4-yl)glycerol 3-phosphate + L-Glutamate + H+ in the cytosol. Imidazole glycerol 3 phosphate synthase (EC 2.4.2.-, 4.1.3.-), no gene assigned. Rhea 24793, 24794; KEGG R04558; MetaNetX MNXR100811.
- D-erythro-1-(Imidazol-4-yl)glycerol 3-phosphate -> H2O + 3-(Imidazol-4-yl)-2-oxopropyl phosphate in the cytosol. Imidazoleglycerol phosphate dehydratase (EC 4.2.1.19), no gene assigned. Rhea 11040, 11041; KEGG R03457; MetaNetX MNXR100813.
- 4-Imidazolone-5-propanoate + H2O -> N-Formimidoyl-L-glutamate in the cytosol. Imidazolonepropionase (EC 3.5.2.7), encoded by NODE_326_length_3411_cov_1_850930_3. Rhea 23660, 23661; KEGG R02288; MetaNetX MNXR100896.
- H2O + 1-(5-Phosphoribosyl)-AMP -> 1-(5-Phosphoribosyl)-5-[(5-phosphoribosylamino)methylideneamino]imidazole-4-carboxamide in the cytosol. Phosphoribosyl AMP cyclohydrolase (EC 3.5.4.19), no gene assigned. Rhea 20049, 20050; KEGG R04037; MetaNetX MNXR103154.
- H2O + S-Ribosyl-L-homocysteine -> L-Homocysteine + D-Ribose in the cytosol. 5 deoxyribos 5 ylhomocysteinase (EC 4.4.1.21), no gene assigned. MetaNetX MNXR104027.
- L-Cysteate + H+ -> CO2 + Taurine in the cytosol. Sulfinoalanine decarboxylase (EC 4.1.1.15, 4.1.1.29), no gene assigned. Rhea 25221, 25222; KEGG R01682; MetaNetX MNXR101032.
- L methionine R oxide + Reduced thioredoxin -> H2O + L-Methionine + Oxidized thioredoxin in the cytosol. L methionine R oxide reductase  trdrd, encoded by NODE_271_length_4541_cov_2_303315_2. MetaNetX MNXR101485.
- Hydrogen peroxide + L-Methionine -> H2O + L methionine R oxide in the cytosol. L methionine R oxide  H2O2, encoded by NODE_271_length_4541_cov_2_303315_2. MetaNetX MNXR101486.
- Hydrogen peroxide + L-Methionine -> H2O + L Methionine S oxide in the cytosol. L methionine S oxide reductase  H2O2, encoded by NODE_7_length_25306_cov_2_566372_20. MetaNetX MNXR101479.
- L Methionine S oxide + Reduced thioredoxin -> H2O + L-Methionine + Oxidized thioredoxin in the cytosol. L methionine S oxide reductase  trdrd (EC 1.8.4.13, 1.8.4.14), encoded by NODE_7_length_25306_cov_2_566372_20. KEGG R02025; MetaNetX MNXR101484.

Subsystem: Amino acids and related molecules